Selenocompound metabolism - Staphylococcus aureus subsp. aureus VC40
KEGG pathway suv00450
Organism: Staphylococcus aureus subsp. aureus VC40 (Prokaryotes > Bacteria > Bacilli > Staphylococcus)
Projected from a reference pathway through KEGG orthologs, so not all of it need apply to this organism.
Class: Metabolism > Metabolism of other amino acids

[Reactions]
  L-Selenocysteine => L-Alanine + Hydrogen selenide. L-Selenocysteine + Reduced acceptor <=> Hydrogen selenide + L-Alanine + Acceptor (R03599, EC 4.4.1.16). Catalysed by cysteine desulfurase / selenocysteine lyase: SAVC_03755.
  L-Selenocysteine => L-Selenocystathionine. O-Phosphorylhomoserine + L-Selenocysteine <=> L-Selenocystathionine + Orthophosphate (R04944, EC 2.5.1.48). Catalysed by cystathionine gamma-synthase: SAVC_01545.
  L-Selenocystathionine => Selenohomocysteine. L-Selenocystathionine + H2O <=> Selenohomocysteine + Ammonia + Pyruvate (R04941, EC 4.4.1.13). Catalysed by cysteine-S-conjugate beta-lyase: SAVC_01540.
  Selenohomocysteine => L-Selenomethionine. Selenohomocysteine + 5-Methyltetrahydropteroyltri-L-glutamate <=> L-Selenomethionine + Tetrahydropteroyltri-L-glutamate (R09365, EC 2.1.1.13, 2.1.1.14). Catalysed by 5-methyltetrahydropteroyltriglutamate--homocysteine methyltransferase: SAVC_01530; methionine synthase / methylenetetrahydrofolate reductase (NADH): SAVC_01535.
  L-Selenomethionine => Selenomethionyl-tRNA(Met). ATP + L-Selenomethionine + tRNA(Met) <=> AMP + Diphosphate + Selenomethionyl-tRNA(Met) (R04773, EC 6.1.1.10). Catalysed by methionyl-tRNA synthetase: SAVC_02035.
  L-Selenocysteine => L-Selenocystathionine. O-Succinyl-L-homoserine + L-Selenocysteine <=> L-Selenocystathionine + Succinate (R04946, EC 2.5.1.48). Catalysed by cystathionine gamma-synthase: SAVC_01545.
  Selenite => Hydrogen selenide. Hydrogen selenide + 3 NADP+ + 3 H2O <=> Selenite + 3 NADPH + 5 H+ (R03596, EC 1.8.1.9). Catalysed by thioredoxin reductase (NADPH): SAVC_03460.
  Methylselenic acid => Methaneselenol. 2 NADPH + 2 H+ + Methylselenic acid <=> 2 NADP+ + 2 H2O + Methaneselenol (R09372, EC 1.8.1.9). Catalysed by thioredoxin reductase (NADPH): SAVC_03460.
